(aminomethyl)phosphonate degradation in an organism or community that the file does not name
Subsystem of metaCycRxns (SysBioChalmers/RAVEN), a genome-scale metabolic model of an organism or community that the file does not name. It holds 8 reactions.

1. RXN0-7014, EC 2.3.1.280
   Acetyl-CoA + AMPA -> CoA + (acetamidomethyl)phosphonate

2. RXN-17954, EC 2.7.8.37
   ATP + (acetamidomethyl)phosphonate -> Adenine + 5-triphospho-alpha-D-ribosyl-1-(2-N-acetamidomethylphosphonate)
   Evidence: PMID 22089136

3. AMP:pyrophosphate phosphoribosyltransferase (ADENPRIBOSYLTRAN-RXN), EC 2.4.2.7
   Adenine + PRPP -> AMP + PPi

4. RXN-17955, EC 3.6.1.63
   5-triphospho-alpha-D-ribosyl-1-(2-N-acetamidomethylphosphonate) + H2O -> 1-(2-N-acetamidomethylphosphonato) 5-phospho-alpha-D-ribose + PPi + H+
   Evidence: PMID 22089136

5. RXN-17956, EC 4.7.1.1
   1-(2-N-acetamidomethylphosphonato) 5-phospho-alpha-D-ribose + A(H2) + S-Adenosyl-L-methionine -> an oxidized electron carrier + 5'-Deoxyadenosine + N-methylacetamide + 5-phospho-alpha-D-ribose 1,2-cyclic phosphate + L-Methionine + H+
   Evidence: PMID 22089136

6. phosphoribosyl 1,2-cyclic phosphodiesterase (RXN0-6710), EC 3.1.4.55
   5-phospho-alpha-D-ribose 1,2-cyclic phosphate + H2O -> H+ + Ribose 1,5-bisphosphate
   Evidence: PMID 19366688, 21341651, 21830807

7. ATP:ribose-1,5-bisphosphate phosphotransferase (RXN0-1401), EC 2.7.4.23
   ATP + Ribose 1,5-bisphosphate <-> ADP + PRPP

8. Pyrophosphate phosphohydrolase (INORGPYROPHOSPHAT-RXN), EC 3.6.1.1
   PPi + H2O -> H+ + 2 Phosphate